Pentose and glucuronate interconversions in Streptococcus pyogenes str. Manfredo
Subsystem of 160491.19 (emmamglass/Bacterial_Pathogens_GENRE_Database), a genome-scale metabolic model of Streptococcus pyogenes str. Manfredo. It holds 6 reactions and 8 genes.
The model file names no subsystems; reactions are grouped by the subsystem or pathway that their identifiers have in BiGG, VMH, KEGG or MetaCyc, so a group may be only a fragment of its pathway.
The model names genes by KEGG entries, such as spy:SPy_0224. These are probably homologs, not this organism's own genes.

- UTP + Glucose-1-phosphate ⇌ UDP-glucose + PPi in the cytosol. GALU (EC 2.7.7.9), encoded by spy:SPy_0224 or spf:SpyM51826.
- NADP + beta-D-Xylose ⇌ D-Xylonolactone + NADPH + H+ in the cytosol. D-xylose:NADP+ 1-oxidoreductase (EC 1.1.1.179), encoded by pta:HPL003_12505.
- L-ribulose-5-phosphate ⇌ L-Xylulose 5-phosphate in the cytosol. Ribulose Phosphate 3 Epimerase (EC 5.-.-.-, 5.1.3.1, 5.1.3.22), encoded by sula:BFU36_07145 or spf:SpyM50146.
- 3-keto-L-gulonate-6-phosphate + H+ → CO2 + L-Xylulose 5-phosphate in the cytosol. 3-dehydro-L-gulonate-6-phosphate carboxy-lyase (EC 4.1.1.85), encoded by spz:M5005_Spy0151.
- NAD + 2-keto-3-deoxygluconate ⇌ 2,5-Diketo-3-deoxy-D-gluconate + NADH + H+ in the cytosol. 2-Dehydro-3-deoxy-D-gluconate:NAD+ 5-oxidoreductase (EC 1.1.1.125, 1.1.1.127), encoded by saga:M5M_08075.
- L-ribulose-5-phosphate ⇌ D-Xylulose5-phosphate in the cytosol. L-ribulose-5-phosphate 4-epimerase (EC 5.1.3.4), encoded by spf:SpyM50147.